4-hydroxyphenylpyruvate biosynthesis in Faecalibacterium taiwanense
Subsystem of faecalibacterium_taiwanense (brovolia/bacmodel), a genome-scale metabolic model of Faecalibacterium taiwanense. It holds 12 reactions and 3 genes.

reaction | equation | compartment | EC | gene rule | PMID
methionine aminotransferase | L-Tyrosine + 4-methylthio 2-oxobutyrate <-> L-Methionine + p-hydroxyphenylpyruvate | cytosol | 2.6.1.1, 2.6.1.57, 2.6.1.5, 2.6.1.27 | scaffold1_size448814_217 or scaffold3_size318724_99 or scaffold4_size319973_3 | -
2-keto-4-methylthiobutyrate transamination | L-Glutamate + 4-methylthio 2-oxobutyrate <-> 2-Oxoglutarate + L-Methionine | cytosol | 2.6.1.1, 2.6.1.57, 2.6.1.27 | scaffold1_size448814_217 or scaffold3_size318724_99 or scaffold4_size319973_3 | -
L-Aspartate:2-oxoglutarate aminotransferase | 2-Oxoglutarate + L-Aspartate <-> L-Glutamate + Oxaloacetate | cytosol | 2.6.1.1, 2.6.1.57, 2.6.1.27 | scaffold1_size448814_217 or scaffold3_size318724_99 or scaffold4_size319973_3 | -
L-Tryptophan:2-oxoglutarate aminotransferase | 2-Oxoglutarate + L-Tryptophan <-> L-Glutamate + Indolepyruvate | cytosol | 2.6.1.1, 2.6.1.57, 2.6.1.27 | scaffold1_size448814_217 or scaffold3_size318724_99 or scaffold4_size319973_3 | -
L-Phenylalanine:2-oxoglutarate aminotransferase | 2-Oxoglutarate + L-Phenylalanine <-> L-Glutamate + Phenylpyruvate | cytosol | 2.6.1.1, 2.6.1.57, 2.6.1.27 | scaffold1_size448814_217 or scaffold3_size318724_99 or scaffold4_size319973_3 | -
L-Tyrosine:2-oxoglutarate aminotransferase | 2-Oxoglutarate + L-Tyrosine <-> L-Glutamate + p-hydroxyphenylpyruvate | cytosol | 2.6.1.1, 2.6.1.57, 2.6.1.27 | scaffold1_size448814_217 or scaffold3_size318724_99 or scaffold4_size319973_3 | -
L-Cysteine:2-oxoglutarate aminotransferase | 2-Oxoglutarate + L-Cysteine <-> L-Glutamate + Mercaptopyruvate | cytosol | 2.6.1.1, 2.6.1.57, 2.6.1.27 | scaffold1_size448814_217 or scaffold3_size318724_99 or scaffold4_size319973_3 | -
L-Cysteate:2-oxoglutarate aminotransferase | 2-Oxoglutarate + L-Cysteate <-> L-Glutamate + 3-Sulfopyruvate | cytosol | 2.6.1.1, 2.6.1.57, 2.6.1.27 | scaffold1_size448814_217 or scaffold3_size318724_99 or scaffold4_size319973_3 | -
3-Sulfino-L-alanine:2-oxoglutarate aminotransferase | 2-Oxoglutarate + 3-Sulfinoalanine <-> L-Glutamate + 3-Sulfinopyruvate | cytosol | 2.6.1.1, 2.6.1.57, 2.6.1.27 | scaffold1_size448814_217 or scaffold3_size318724_99 or scaffold4_size319973_3 | -
5-Hydroxy-L-tryptophan:2-oxoglutarate aminotransferase | 2-Oxoglutarate + 5-Hydroxy-L-tryptophan <-> L-Glutamate + 5-Hydroxyindolepyruvate | cytosol | 2.6.1.1, 2.6.1.57, 2.6.1.27 | scaffold1_size448814_217 or scaffold3_size318724_99 or scaffold4_size319973_3 | -
L-erythro-4-Hydroxyglutamate:2-oxoglutarate aminotransferase | 2-Oxoglutarate + (2S,4R)-2-amino-4-hydroxypentanedioate <-> L-Glutamate + (2R)-2-hydroxy-4-oxopentanedioate | cytosol | 2.6.1.1, 2.6.1.57, 2.6.1.27 | scaffold1_size448814_217 or scaffold3_size318724_99 or scaffold4_size319973_3 | -
L-arogenate:2-oxoglutarate aminotransferase | Oxaloacetate + Pretyrosine <-> L-Aspartate + Prephenate | cytosol | 2.6.1.1, 2.6.1.57, 2.6.1.27 | scaffold1_size448814_217 or scaffold3_size318724_99 or scaffold4_size319973_3 | -

Genes: scaffold1_size448814_217, scaffold3_size318724_99, scaffold4_size319973_3